Zeatin biosynthesis in Candidatus Endolissoclinum patella L2
Subsystem of Path2Models BMID000000142185, a genome-scale metabolic model of Candidatus Endolissoclinum patella L2. It holds 1 reaction and 1 gene.
The model assigns no subsystems; reactions are grouped by the KEGG pathway of their KEGG reaction, so a group may be only a fragment of its pathway. Arrows are two-way because the pipeline did not curate directions.

reaction | equation | compartment | EC | gene rule | PMID
MNXR59223_i: delta2-isopentenyl-diphosphate:tRNA isopentenyltransferase | Dimethylallyl diphosphate + polynucleotide ⇌ diphosphate(3-) + tRNA containing 6-isopentenyladenosine | intracellular | 2.5.1.75, 2.5.1.8 | A1OE_1298 | -